# Cardiolipin Biosynthesis CL(16:0/i-18:0/i-21:0/23:0) (SMP0283354)

Organism: Mus musculus
Category: Metabolite Pathway / Metabolic

## Summary
Cardiolipin (CL) is an important component of the inner mitochondrial membrane where it constitutes about 20% of the total lipid composition. It is essential for the optimal function of numerous enzymes that are involved in mitochondrial energy metabolism (Wikipedia). Cardiolipin biosynthesis occurs mainly in the mitochondria, but there also exists an alternative synthesis route for CDP-diacylglycerol that takes place in the endoplasmic reticulum. This second route may supplement this pathway. All membrane-localized enzymes are coloured dark green in the image. First, dihydroxyacetone phosphate (or glycerone phosphate) from glycolysis is used by the cytosolic enzyme glycerol-3-phosphate dehydrogenase [NAD(+)] to synthesize sn-glycerol 3-phosphate. Second, the mitochondrial outer membrane enzyme glycerol-3-phosphate acyltransferase esterifies an acyl-group to the sn-1 position of sn-glycerol 3-phosphate to form 1-acyl-sn-glycerol 3-phosphate (lysophosphatidic acid or LPA). Third, the enzyme 1-acyl-sn-glycerol-3-phosphate acyltransferase converts LPA into phosphatidic acid (PA or 1,2-diacyl-sn-glycerol 3-phosphate) by esterifying an acyl-group to the sn-2 position of the glycerol backbone. PA is then transferred to the inner mitochondrial membrane to continue cardiolipin synthesis. Fourth, magnesium-dependent phosphatidate cytidylyltransferase catalyzes the conversion of PA into CDP-diacylglycerol. Fifth, CDP-diacylglycerol--glycerol-3-phosphate 3-phosphatidyltransferase synthesizes phosphatidylglycerophosphate (PGP). Sixth, phosphatidylglycerophosphatase and protein-tyrosine phosphatase dephosphorylates PGP to form phosphatidylglycerol (PG). Last, cardiolipin synthase catalyzes the synthesis of cardiolipin by transferring a phosphatidyl group from a second CDP-diacylglycerol to PG. It requires a divalent metal cation cofactor.

## References
PMID 3027100, PMID 3755721, PMID 3015943, PMID 1721057, PMID 16682971, PMID 16141072